AGORA2 Klebsiella pneumoniae UHKPC 52: Peptide metabolism
Organism: Klebsiella pneumoniae UHKPC 52
18 reactions and 9 genes.
Reactions are grouped by the subsystem they have in other AGORA2 strains.

1. Hydrolysis of L-alanyl-L-aspartate (ALAASP1c), EC 3.4.11.23
   L-alanyl-L-aspartate + H2O ⇌ L-alanine + L-aspartate  (cytoplasm)
   Genes: WP_002904806.1 or Y974_RS05935 or Y974_RS22815 or Y974_RS07800 or Y974_RS01480 or Y974_RS05600 or Y974_RS02185 or WP_002913953.1 or Y974_RS16950 or Y974_RS02185
   MetaNetX MNXR63966

2. Hydrolysis of L-alanyl-L-glutamine (ALAGLN1c), EC 3.4.11.23
   L-alanyl-L-glutamine + H2O ⇌ L-alanine + L-glutamine  (cytoplasm)
   Genes: Y974_RS05935 or Y974_RS22815 or WP_002904806.1 or Y974_RS07800 or Y974_RS01480 or Y974_RS05600 or Y974_RS02185 or WP_002913953.1 or Y974_RS16950 or Y974_RS02185
   MetaNetX MNXR63967

3. Hydrolysis of L-alanyl-L-glutamate (ALAGLU1c), EC 3.4.11.23
   L-alanyl-L-glutamate + H2O ⇌ L-alanine + L-glutamate  (cytoplasm)
   Genes: Y974_RS22815 or Y974_RS05935 or WP_002904806.1 or Y974_RS07800 or Y974_RS01480 or Y974_RS05600 or Y974_RS02185 or WP_002913953.1 or Y974_RS16950 or Y974_RS02185
   MetaNetX MNXR46338

4. Hydrolysis of L-alanylglycine (ALAGLY1c), EC 3.4.11.23
   L-alanylglycine + H2O ⇌ L-alanine + Glycine  (cytoplasm)
   Genes: WP_002904806.1 or Y974_RS22815 or Y974_RS05935 or Y974_RS07800 or Y974_RS01480 or Y974_RS05600 or Y974_RS02185 or Y974_RS16950 or WP_002913953.1 or Y974_RS02185
   MetaNetX MNXR63968

5. Hydrolysis of L-alanyl-L-histidine (ALAHIS1c), EC 3.4.11.23
   L-alanyl-L-histidine + H2O ⇌ L-alanine + L-histidine  (cytoplasm)
   Genes: WP_002904806.1 or Y974_RS05935 or Y974_RS22815 or Y974_RS07800 or Y974_RS01480 or Y974_RS05600 or Y974_RS02185 or WP_002913953.1 or Y974_RS16950 or Y974_RS02185
   MetaNetX MNXR63969

6. Hydrolysis of L-alanyl-L-leucine (ALALEU1c), EC 3.4.11.23
   L-alanyl-L-leucine + H2O ⇌ L-alanine + L-leucine  (cytoplasm)
   Genes: WP_002904806.1 or Y974_RS22815 or Y974_RS05935 or Y974_RS07800 or Y974_RS01480 or Y974_RS05600 or Y974_RS02185 or WP_002913953.1 or Y974_RS16950 or Y974_RS02185
   MetaNetX MNXR14387

7. Hydrolysis of L-alanyl-L-threonine (ALATHR1c), EC 3.4.11.23
   L-alanyl-L-threonine + H2O ⇌ L-alanine + L-threonine  (cytoplasm)
   Genes: Y974_RS22815 or Y974_RS05935 or WP_002904806.1 or Y974_RS07800 or Y974_RS01480 or Y974_RS05600 or Y974_RS02185 or Y974_RS16950 or WP_002913953.1 or Y974_RS02185
   MetaNetX MNXR80879

8. Hydrolysis of L-methionyl-L-alanine (METALA1c), EC 3.4.11.23
   H2O + L-methionyl-L-alanine ⇌ L-alanine + L-methionine  (cytoplasm)
   Genes: WP_002904806.1 or Y974_RS22815 or Y974_RS05935 or Y974_RS07800 or Y974_RS01480 or Y974_RS05600 or Y974_RS02185 or Y974_RS16950 or WP_002913953.1 or Y974_RS02185
   MetaNetX MNXR80876

9. Hydrolysis of Glycyl-L-methionine (GLYMET1c), EC 3.4.11.23
   Glycyl-L-methionine + H2O ⇌ Glycine + L-methionine  (cytoplasm)
   Genes: WP_002904806.1 or Y974_RS22815 or Y974_RS05935 or Y974_RS07800 or Y974_RS01480 or Y974_RS05600 or Y974_RS02185 or Y974_RS16950 or WP_002913953.1 or Y974_RS02185
   MetaNetX MNXR63965

10. Hydrolysis of Glycyl-L-asparagine (GLYASN1c), EC 3.4.11.23
   Glycyl-L-asparagine + H2O ⇌ L-asparagine + Glycine  (cytoplasm)
   Genes: WP_002904806.1 or Y974_RS05935 or Y974_RS22815 or Y974_RS07800 or Y974_RS01480 or Y974_RS05600 or Y974_RS02185 or Y974_RS16950 or WP_002913953.1 or Y974_RS02185
   MetaNetX MNXR63971

11. Hydrolysis of Glycyl-L-aspartate (GLYASP1c), EC 3.4.11.23
   Glycyl-L-aspartate + H2O ⇌ L-aspartate + Glycine  (cytoplasm)
   Genes: Y974_RS22815 or Y974_RS05935 or WP_002904806.1 or Y974_RS07800 or Y974_RS01480 or Y974_RS05600 or Y974_RS02185 or Y974_RS16950 or WP_002913953.1 or Y974_RS02185
   MetaNetX MNXR63975

12. Hydrolysis of Glycyl-L-glutamine (GLYGLN1c), EC 3.4.11.23
   Glycyl-L-glutamine + H2O ⇌ L-glutamine + Glycine  (cytoplasm)
   Genes: WP_002904806.1 or Y974_RS22815 or Y974_RS05935 or Y974_RS07800 or Y974_RS01480 or Y974_RS05600 or Y974_RS02185 or Y974_RS16950 or WP_002913953.1 or Y974_RS02185
   MetaNetX MNXR63972

13. Hydrolysis of Glycyl-L-glutamate (GLYGLU1c), EC 3.4.11.23
   Glycyl-L-glutamate + H2O ⇌ L-glutamate + Glycine  (cytoplasm)
   Genes: WP_002904806.1 or Y974_RS22815 or Y974_RS05935 or Y974_RS07800 or Y974_RS01480 or Y974_RS05600 or Y974_RS02185 or WP_002913953.1 or Y974_RS16950 or Y974_RS02185
   MetaNetX MNXR63973

14. Hydrolysis of Glycylleucine (GLYLEUHYDROc), EC 3.4.11.2
   Glycylleucine + H2O ⇌ Glycine + L-leucine  (cytoplasm)
   Genes: WP_002904806.1 or Y974_RS22815 or Y974_RS05935 or Y974_RS07800 or Y974_RS01480 or Y974_RS05600 or Y974_RS02185 or WP_002913953.1 or Y974_RS16950 or Y974_RS02185
   MetaNetX MNXR100349

15. Hydrolysis of Glycylphenylalanine (GLYPHEHYc), EC 3.4.11.2
   Glycylphenylalanine + H2O ⇌ Glycine + L-phenylalanine  (cytoplasm)
   Genes: WP_002904806.1 or Y974_RS05935 or Y974_RS22815 or Y974_RS07800 or Y974_RS01480 or Y974_RS05600 or Y974_RS02185 or WP_002913953.1 or Y974_RS16950 or Y974_RS02185
   MetaNetX MNXR100357

16. Hydrolysis of Prolylglycine (GLYPROPRO1c), EC 3.4.13.18
   Glycylproline + H2O ⇌ Glycine + L-proline  (cytoplasm)
   Genes: WP_002904806.1 or Y974_RS22815 or Y974_RS05935 or Y974_RS07800 or Y974_RS01480 or Y974_RS05600 or Y974_RS02185 or Y974_RS16950 or WP_002913953.1 or Y974_RS02185
   MetaNetX MNXR100360

17. Hydrolysis of Glycyl-L-tyrosine (GLYTYR1c), EC 3.4.11.23
   Glycyl-L-tyrosine + H2O ⇌ Glycine + L-tyrosine  (cytoplasm)
   Genes: WP_002904806.1 or Y974_RS22815 or Y974_RS05935 or Y974_RS07800 or Y974_RS01480 or Y974_RS05600 or Y974_RS02185 or WP_002913953.1 or Y974_RS16950 or Y974_RS02185
   MetaNetX MNXR29607

18. Gly-Cys aminopeptidase (AMPTASEGC)
   Gly-Cys + H2O → L-cysteine + Glycine  (cytoplasm)
   Genes: WP_002904806.1 or Y974_RS05935 or Y974_RS22815 or Y974_RS07800 or Y974_RS01480 or Y974_RS05600 or Y974_RS02185 or WP_002913953.1 or Y974_RS16950 or Y974_RS02185
   MetaNetX MNXR29604